A KEGG organism pathway
Organism: Candidatus Electrothrix scaldis (Prokaryotes > Bacteria > Thermodesulfobacteriota > Electrothrix)
The steps and any description are KEGG's general ones. This genome's genes are matched to them by orthology.

## Reaction sequence 1
Step 1: D-Fructose 6-phosphate + D-Glyceraldehyde 3-phosphate <=> D-Erythrose 4-phosphate + D-Xylulose 5-phosphate (R01067, EC 2.2.1.1). Catalysed by transketolase: SD837_16490.
Step 2: D-Erythrose 4-phosphate + D-Fructose 6-phosphate <=> Sedoheptulose 7-phosphate + D-Glyceraldehyde 3-phosphate. Sedoheptulose 7-phosphate + D-Glyceraldehyde 3-phosphate <=> D-Erythrose 4-phosphate + D-Fructose 6-phosphate (R08575, EC 2.2.1.2). Catalysed by transaldolase: fsa (SD837_02515).
Step 3: Sedoheptulose 7-phosphate + D-Glyceraldehyde 3-phosphate <=> D-Ribose 5-phosphate + D-Xylulose 5-phosphate (R01641, EC 2.2.1.1). Catalysed by transketolase: SD837_16490.
Step 4: D-Xylulose 5-phosphate <=> D-Ribulose 5-phosphate. D-Ribulose 5-phosphate <=> D-Xylulose 5-phosphate (R01529, EC 5.1.3.1). Catalysed by ribulose-phosphate 3-epimerase: rpe (SD837_01440).
Step 5: D-Ribulose 5-phosphate <=> D-Ribose 5-phosphate. D-Ribose 5-phosphate <=> D-Ribulose 5-phosphate (R01056, EC 5.3.1.6). Catalysed by ribose 5-phosphate isomerase B: rpiB (SD837_03710).

## Reaction sequence 2
Step 1: beta-D-Glucose 6-phosphate <=> D-Glucono-1,5-lactone 6-phosphate. beta-D-Glucose 6-phosphate + NADP+ <=> D-Glucono-1,5-lactone 6-phosphate + NADPH + H+ (R02736, EC 1.1.1.363, 1.1.1.49). Catalysed by glucose-6-phosphate 1-dehydrogenase: zwf (SD837_02780).
Step 2: D-Glucono-1,5-lactone 6-phosphate <=> 6-Phospho-D-gluconate. D-Glucono-1,5-lactone 6-phosphate + H2O <=> 6-Phospho-D-gluconate (R02035, EC 3.1.1.31). Catalysed by 6-phosphogluconolactonase: pgl (SD837_04030).
Step 3: 6-Phospho-D-gluconate <=> 2-Dehydro-3-deoxy-6-phospho-D-gluconate. 6-Phospho-D-gluconate <=> 2-Dehydro-3-deoxy-6-phospho-D-gluconate + H2O (R02036, EC 4.2.1.12). Catalysed by phosphogluconate dehydratase: edd (SD837_03810).
Step 4: 2-Dehydro-3-deoxy-6-phospho-D-gluconate <=> D-Glyceraldehyde 3-phosphate + Pyruvate (R05605, EC 4.1.2.14). Catalysed by 2-dehydro-3-deoxyphosphogluconate aldolase / (4S)-4-hydroxy-2-oxoglutarate aldolase: SD837_03815.

## Reaction sequence 3
Step 1: Phosphoenolpyruvate + CO2 <=> Oxaloacetate. Orthophosphate + Oxaloacetate <=> H2O + Phosphoenolpyruvate + CO2 (R00345, EC 4.1.1.31). Catalysed by phosphoenolpyruvate carboxylase: ppcA (SD837_16385).
Step 2: Oxaloacetate <=> (S)-Malate. (S)-Malate + NAD+ <=> Oxaloacetate + NADH + H+ (R00342, EC 1.1.1.37). Catalysed by malate dehydrogenase: SD837_15940, mdh (SD837_18705).

## Reaction sequence 4 (genes listed for only part of it)
Step 1: Acetyl-CoA <=> Pyruvate. 2 Reduced ferredoxin + Acetyl-CoA + CO2 + 2 H+ <=> 2 Oxidized ferredoxin + Pyruvate + CoA (R01196, EC 1.2.7.1, 1.2.7.11). Catalysed by 2-oxoglutarate/2-oxoacid ferredoxin oxidoreductase subunit alpha: SD837_14280, SD837_17730; 2-oxoglutarate/2-oxoacid ferredoxin oxidoreductase subunit beta: SD837_14275, SD837_17725; pyruvate-ferredoxin/flavodoxin oxidoreductase: nifJ (SD837_09935). Alternatively: Pyruvate + CoA + Oxidized flavodoxin <=> Acetyl-CoA + CO2 + Reduced flavodoxin (R10866, EC 1.2.8.1). Catalysed by pyruvate-ferredoxin/flavodoxin oxidoreductase: nifJ.
Step 2: Pyruvate <=> Phosphoenolpyruvate. ATP + Pyruvate + H2O <=> AMP + Phosphoenolpyruvate + Orthophosphate (R00199, EC 2.7.9.2). Catalysed by pyruvate, water dikinase: ppsA (SD837_10855).
Step 3: Phosphoenolpyruvate <=> Oxaloacetate. Reaction R00345 (ppcA), as in step 1 of reaction sequence 3.
- Alternative to steps 2-3: Pyruvate <=> Oxaloacetate. ATP + Pyruvate + HCO3- <=> ADP + Orthophosphate + Oxaloacetate (R00344, EC 6.4.1.1). Catalysed by pyruvate carboxylase subunit A: SD837_03450; pyruvate carboxylase subunit B: SD837_03455.
Step 4: Oxaloacetate <=> (S)-Malate. Reaction R00342 (SD837_15940, mdh), as in step 2 of reaction sequence 3.
Step 5: (S)-Malate <=> Fumarate. (S)-Malate <=> Fumarate + H2O (R01082, EC 4.2.1.2). Catalysed by fumarate hydratase, class I: SD837_03280.
Step 6: Fumarate <=> Succinate. Quinone + Succinate <=> Hydroquinone + Fumarate (R02164, EC 1.3.5.1). Catalysed by succinate dehydrogenase flavoprotein subunit: SD837_06515; succinate dehydrogenase iron-sulfur subunit: SD837_06545; succinate dehydrogenase cytochrome b subunit: SD837_06510.
Step 7: Succinate <=> Succinyl-CoA. ATP + Succinate + CoA <=> ADP + Orthophosphate + Succinyl-CoA (R00405, EC 6.2.1.5). Catalysed by succinyl-CoA synthetase alpha subunit: sucD (SD837_09225); succinyl-CoA synthetase beta subunit: sucC (SD837_09220).
Step 8: Succinyl-CoA <=> 2-Oxoglutarate. 2 Reduced ferredoxin + Succinyl-CoA + CO2 + 2 H+ <=> 2 Oxidized ferredoxin + 2-Oxoglutarate + CoA (R01197, EC 1.2.7.11, 1.2.7.3). Catalysed by 2-oxoglutarate/2-oxoacid ferredoxin oxidoreductase subunit alpha: SD837_14280, SD837_17730; 2-oxoglutarate/2-oxoacid ferredoxin oxidoreductase subunit beta: SD837_14275, SD837_17725; 2-oxoglutarate ferredoxin oxidoreductase subunit delta: SD837_14285; 2-oxoglutarate ferredoxin oxidoreductase subunit gamma: SD837_14270.
Step 9: 2-Oxoglutarate <=> Isocitrate. Isocitrate + NADP+ <=> 2-Oxoglutarate + CO2 + NADPH + H+ (R00267, EC 1.1.1.42). Catalysed by isocitrate dehydrogenase: SD837_00960.
Step 10: Isocitrate <=> cis-Aconitate. Isocitrate <=> cis-Aconitate + H2O (R01900, EC 4.2.1.3). Catalysed by aconitate hydratase A / 2-methylisocitrate dehydratase: SD837_12055, acnA (SD837_12380).
Step 11: cis-Aconitate <=> Citrate. Citrate <=> cis-Aconitate + H2O (R01325, EC 4.2.1.3). Catalysed by aconitate hydratase A / 2-methylisocitrate dehydratase: SD837_12055, acnA.
Step 12: Citrate <=> (3S)-Citryl-CoA. Reaction R01322. No gene is listed for this step.
Step 13: (3S)-Citryl-CoA <=> Oxaloacetate + Acetyl-CoA. Reaction R00354. No gene is listed for this step.

## Reaction sequence 5 (genes listed for only part of it)
Step 1: CO2 + D-Ribulose 1,5-bisphosphate <=> 3-Phospho-D-glycerate. Reaction R00024. No gene is listed for this step.
Step 2: 3-Phospho-D-glycerate <=> 3-Phospho-D-glyceroyl phosphate. ATP + 3-Phospho-D-glycerate <=> ADP + 3-Phospho-D-glyceroyl phosphate (R01512, EC 2.7.2.3). Catalysed by phosphoglycerate kinase: SD837_05585.
Step 3: 3-Phospho-D-glyceroyl phosphate <=> D-Glyceraldehyde 3-phosphate. D-Glyceraldehyde 3-phosphate + Orthophosphate + NAD+ <=> 3-Phospho-D-glyceroyl phosphate + NADH + H+ (R01061, EC 1.2.1.12). Catalysed by glyceraldehyde 3-phosphate dehydrogenase (phosphorylating): gap (SD837_03440), SD837_05590.
Step 4: D-Glyceraldehyde 3-phosphate <=> Glycerone phosphate (R01015, EC 5.3.1.1). Catalysed by triosephosphate isomerase (TIM): tpiA (SD837_05580).
Step 5: D-Glyceraldehyde 3-phosphate + Glycerone phosphate <=> D-Fructose 1,6-bisphosphate. D-Fructose 1,6-bisphosphate <=> Glycerone phosphate + D-Glyceraldehyde 3-phosphate (R01068, EC 4.1.2.13). Catalysed by fructose-bisphosphate aldolase, class II: SD837_10635.
Step 6: D-Fructose 1,6-bisphosphate <=> D-Fructose 6-phosphate. D-Fructose 1,6-bisphosphate + H2O <=> D-Fructose 6-phosphate + Orthophosphate (R00762, EC 3.1.3.11). Catalysed by fructose-1,6-bisphosphatase I: fbp (SD837_18075).
Step 7: D-Fructose 6-phosphate + D-Glyceraldehyde 3-phosphate <=> D-Erythrose 4-phosphate + D-Xylulose 5-phosphate. Reaction R01067 (SD837_16490), as in step 1 of reaction sequence 1.
Step 8: D-Erythrose 4-phosphate + Glycerone phosphate <=> Sedoheptulose 1,7-bisphosphate. Sedoheptulose 1,7-bisphosphate <=> Glycerone phosphate + D-Erythrose 4-phosphate (R01829, EC 4.1.2.13). Catalysed by fructose-bisphosphate aldolase, class II: SD837_10635.
Step 9: From the product of step 7: D-Erythrose 4-phosphate + D-Fructose 6-phosphate <=> Sedoheptulose 7-phosphate + D-Glyceraldehyde 3-phosphate. Reaction R08575 (fsa), as in step 2 of reaction sequence 1.
Step 10: From the product of step 8: Sedoheptulose 1,7-bisphosphate <=> Sedoheptulose 7-phosphate. Reaction R01845. No gene is listed for this step.
Step 11: Sedoheptulose 7-phosphate + D-Glyceraldehyde 3-phosphate <=> D-Ribose 5-phosphate + D-Xylulose 5-phosphate. Reaction R01641 (SD837_16490), as in step 3 of reaction sequence 1.
Step 12: D-Ribose 5-phosphate <=> D-Ribulose 5-phosphate. Reaction R01056 (rpiB), as in step 5 of reaction sequence 1.
Step 13: From the product of step 11: D-Xylulose 5-phosphate <=> D-Ribulose 5-phosphate. Reaction R01529 (rpe), as in step 4 of reaction sequence 1.
Step 14: D-Ribulose 5-phosphate <=> D-Ribulose 1,5-bisphosphate. Reaction R01523. No gene is listed for this step.

## Reaction sequence 6 (genes listed for only part of it)
Step 1: beta-D-Glucose 6-phosphate <=> D-Glucono-1,5-lactone 6-phosphate. Reaction R02736 (zwf), as in step 1 of reaction sequence 2. Alternatively: beta-D-Glucose 6-phosphate + NAD+ <=> D-Glucono-1,5-lactone 6-phosphate + NADH + H+ (R10907, EC 1.1.1.363). Catalysed by glucose-6-phosphate 1-dehydrogenase: zwf.
Step 2: D-Glucono-1,5-lactone 6-phosphate <=> 6-Phospho-D-gluconate. Reaction R02035 (pgl), as in step 2 of reaction sequence 2.
Step 3: 6-Phospho-D-gluconate <=> D-Ribulose 5-phosphate. Reaction R01528 or R10221. No gene is listed for this step.
Step 4: D-Ribulose 5-phosphate <=> D-Xylulose 5-phosphate. Reaction R01529 (rpe), as in step 4 of reaction sequence 1.
Step 5: From the product of step 3: D-Ribulose 5-phosphate <=> D-Ribose 5-phosphate. Reaction R01056 (rpiB), as in step 5 of reaction sequence 1.
Step 6: D-Ribose 5-phosphate + D-Xylulose 5-phosphate <=> Sedoheptulose 7-phosphate + D-Glyceraldehyde 3-phosphate. Reaction R01641 (SD837_16490), as in step 3 of reaction sequence 1.
Step 7: Sedoheptulose 7-phosphate + D-Glyceraldehyde 3-phosphate <=> D-Erythrose 4-phosphate + D-Fructose 6-phosphate. Reaction R08575 (fsa), as in step 2 of reaction sequence 1.
Step 8: D-Erythrose 4-phosphate + D-Xylulose 5-phosphate <=> D-Fructose 6-phosphate + D-Glyceraldehyde 3-phosphate. Reaction R01067 (SD837_16490), as in step 1 of reaction sequence 1.
Step 9: D-Fructose 6-phosphate <=> alpha-D-Glucose 6-phosphate. alpha-D-Glucose 6-phosphate <=> D-Fructose 6-phosphate (R13199, EC 5.3.1.9). Catalysed by glucose-6-phosphate isomerase: SD837_01450.
Step 10: alpha-D-Glucose 6-phosphate <=> beta-D-Glucose 6-phosphate (R02739, EC 5.3.1.9). Catalysed by glucose-6-phosphate isomerase: SD837_01450.

## Reaction sequence 7 (genes listed for only part of it)
Step 1: CO2 <=> CO. CO + H2O + 2 Oxidized ferredoxin <=> CO2 + 2 Reduced ferredoxin + 2 H+ (R07157, EC 1.2.7.4). Catalysed by anaerobic carbon-monoxide dehydrogenase iron sulfur subunit: SD837_10135; anaerobic carbon-monoxide dehydrogenase catalytic subunit: cooS (SD837_08540), cooS (SD837_10140).
Step 2: From the substrate of step 1: CO2 <=> Formate. Reaction R00134 or R12754. No gene is listed for this step.
Step 3: Formate + Tetrahydrofolate <=> 10-Formyltetrahydrofolate. Tetrahydrofolate + Formate + ATP <=> ADP + Orthophosphate + 10-Formyltetrahydrofolate (R00943, EC 6.3.4.3). Catalysed by formate--tetrahydrofolate ligase: SD837_05065.
Step 4: 10-Formyltetrahydrofolate <=> 5,10-Methenyltetrahydrofolate. 5,10-Methenyltetrahydrofolate + H2O <=> 10-Formyltetrahydrofolate + H+ (R01655, EC 3.5.4.9). Catalysed by methylenetetrahydrofolate dehydrogenase (NADP+) / methenyltetrahydrofolate cyclohydrolase: folD (SD837_08535).
Step 5: 5,10-Methenyltetrahydrofolate <=> 5,10-Methylenetetrahydrofolate. 5,10-Methylenetetrahydrofolate + NADP+ <=> 5,10-Methenyltetrahydrofolate + NADPH (R01220, EC 1.5.1.5). Catalysed by methylenetetrahydrofolate dehydrogenase (NADP+) / methenyltetrahydrofolate cyclohydrolase: folD.
Step 6: 5,10-Methylenetetrahydrofolate <=> 5-Methyltetrahydrofolate. 5-Methyltetrahydrofolate + NAD+ <=> 5,10-Methylenetetrahydrofolate + NADH + H+ (R07168, EC 1.5.1.54). Catalysed by methylenetetrahydrofolate reductase (NADH): SD837_14560; methionine synthase / methylenetetrahydrofolate reductase (NADH): SD837_15260.
Step 7: CO + 5-Methyltetrahydrofolate <=> Tetrahydrofolate + Acetyl-CoA. 5-Methyltetrahydrofolate + Co(I) corrinoid protein + H+ <=> Methyl-Co(III) corrinoid protein + Tetrahydrofolate (R02289, EC 2.1.1.258). Catalysed by 5-methyltetrahydrofolate corrinoid/iron sulfur protein methyltransferase: SD837_02755. Then: Acetyl-CoA + Co(I) corrinoid protein + H+ <=> CO + Methyl-Co(III) corrinoid protein + CoA (R08433, EC 2.3.1.169). Catalysed by acetyl-CoA synthase: acsB (SD837_08550). Alternatively: Tetrahydrofolate + Acetyl-CoA <=> 5-Methyltetrahydrofolate + CoA + CO (R10243, EC 2.1.1.258, 2.3.1.169). Catalysed by acetyl-CoA decarbonylase/synthase, CODH/ACS complex subunit gamma: acsC (SD837_08555); acetyl-CoA synthase: acsB; 5-methyltetrahydrofolate corrinoid/iron sulfur protein methyltransferase: SD837_02755.

## Reaction sequence 8
Step 1: Sulfate <=> Adenylyl sulfate. ATP + Sulfate <=> Diphosphate + Adenylyl sulfate (R00529, EC 2.7.7.4). Catalysed by sulfate adenylyltransferase: sat (SD837_15305), SD837_20860.
Step 2: Adenylyl sulfate <=> Sulfite. AMP + Sulfite + FAD <=> Adenylyl sulfate + FADH2 (R08553, EC 1.8.99.2). Catalysed by adenylylsulfate reductase, subunit A: aprA (SD837_19565); adenylylsulfate reductase, subunit B: aprB (SD837_19570).
Step 3: Sulfite <=> Protein-trisulfide. Protein-trisulfide + NAD+ + 3 H2O <=> Protein dithiol + Sulfite + NADH + H+ (R00861, EC 1.8.1.22). Catalysed by dissimilatory sulfite reductase alpha subunit: dsrA (SD837_02355); dissimilatory sulfite reductase beta subunit: dsrB (SD837_02350).
Step 4: Protein-trisulfide <=> Hydrogen sulfide. Hydrogen sulfide + Protein dithiol + 2 p-Benzoquinone <=> Protein-trisulfide + 2 Hydroquinone (R13227, EC 1.8.5.10). Catalysed by [DsrC]-trisulfide reductase subunit M: dsrM (SD837_21840); [DsrC]-trisulfide reductase subunit K: SD837_21835.

## Reaction sequence 9 (genes listed for only part of it)
Step 1: Nitrate <=> Nitrite. Nitrite + H2O + 2 Oxidized ferredoxin <=> Nitrate + 2 Reduced ferredoxin (R00791, EC 1.7.7.2). Catalysed by ferredoxin-nitrate reductase: SD837_15975. Alternatively: Nitrite + Acceptor + H2O <=> Nitrate + Reduced acceptor (R00798, EC 1.7.99.-). Catalysed by nitrate reductase (cytochrome): napA (SD837_18100); nitrate reductase (cytochrome), electron transfer subunit: SD837_18085.
Step 2: Nitrite <=> Ammonia. Reaction R00790 or R00787 or R00789. No gene is listed for this step.

## Further reactions
- Acetyl-CoA <=> Malonyl-CoA. ATP + Acetyl-CoA + HCO3- <=> ADP + Orthophosphate + Malonyl-CoA (R00742, EC 6.4.1.2). Catalysed by acetyl-CoA carboxylase carboxyl transferase subunit alpha: SD837_10725.
- Propenoyl-CoA <=> Propanoyl-CoA. Propanoyl-CoA + NADP+ <=> Propenoyl-CoA + NADPH + H+ (R00919, EC 1.3.1.-). Catalysed by acrylyl-CoA reductase (NADPH): SD837_17810.
- Propanoyl-CoA <=> (S)-Methylmalonyl-CoA. ATP + Propanoyl-CoA + HCO3- <=> ADP + Orthophosphate + (S)-Methylmalonyl-CoA (R01859, EC 6.4.1.3). Catalysed by propionyl-CoA carboxylase alpha subunit: accC (SD837_05595); propionyl-CoA carboxylase beta subunit: SD837_17480.
- (S)-Methylmalonyl-CoA <=> (R)-Methylmalonyl-CoA. (R)-Methylmalonyl-CoA <=> (S)-Methylmalonyl-CoA (R02765, EC 5.1.99.1). Catalysed by methylmalonyl-CoA/ethylmalonyl-CoA epimerase: mce (SD837_17475).
- (R)-Methylmalonyl-CoA <=> Succinyl-CoA (R00833, EC 5.4.99.2). Catalysed by methylmalonyl-CoA mutase, N-terminal domain: SD837_19970; methylmalonyl-CoA mutase, C-terminal domain: SD837_19980.
- 2-Hydroxymuconate <=> gamma-Oxalocrotonate (R03966, EC 5.3.2.6). Catalysed by 4-oxalocrotonate tautomerase: SD837_03045.
- 2-Hydroxy-5-methyl-cis,cis-muconate <=> 2-Oxo-5-methyl-cis-muconate (R05389, EC 5.3.2.6). Catalysed by 4-oxalocrotonate tautomerase: SD837_03045.
- (2S)-Ethylmalonyl-CoA <=> (2R)-Ethylmalonyl-CoA (R09979, EC 5.1.99.1). Catalysed by methylmalonyl-CoA/ethylmalonyl-CoA epimerase: mce.
- Oxaloacetate + Acetyl-CoA <=> Citrate. Citrate + CoA <=> Acetyl-CoA + H2O + Oxaloacetate (R00351, EC 2.3.3.1). Catalysed by citrate synthase: SD837_07965.
- Isocitrate <=> Oxalosuccinate. Isocitrate + NADP+ <=> Oxalosuccinate + NADPH + H+ (R01899, EC 1.1.1.42). Catalysed by isocitrate dehydrogenase: SD837_00960.
- Oxalosuccinate <=> 2-Oxoglutarate. Oxalosuccinate <=> 2-Oxoglutarate + CO2 (R00268, EC 1.1.1.42). Catalysed by isocitrate dehydrogenase: SD837_00960.
- 2-Oxoglutarate <=> L-Glutamate. L-Glutamate + NADP+ + H2O <=> 2-Oxoglutarate + Ammonia + NADPH + H+ (R00248, EC 1.4.1.13, 1.4.1.3, 1.4.1.4). Catalysed by glutamate dehydrogenase (NAD(P)+): SD837_03955; glutamate dehydrogenase (NADP+): gdhA (SD837_13230); glutamate synthase (NADPH) small chain: SD837_03400.
- 5-Oxopentanoate <=> Glutarate. 5-Oxopentanoate + NAD+ + H2O <=> Glutarate + NADH + H+ (R02401, EC 1.2.1.20). Catalysed by succinate-semialdehyde dehydrogenase / glutarate-semialdehyde dehydrogenase: SD837_03335.
- Glycine <=> L-Serine. 5,10-Methylenetetrahydrofolate + Glycine + H2O <=> Tetrahydrofolate + L-Serine (R00945, EC 2.1.2.1). Catalysed by glycine hydroxymethyltransferase: glyA (SD837_03715).
- 2-Phospho-D-glycerate <=> Phosphoenolpyruvate. 2-Phospho-D-glycerate <=> Phosphoenolpyruvate + H2O (R00658, EC 4.2.1.11). Catalysed by enolase 1/2/3: eno (SD837_09660).
- CO2 <=> Formylmethanofuran. Formylmethanofuran + 2 Oxidized ferredoxin + H2O <=> Methanofuran + 2 Reduced ferredoxin + CO2 + 2 H+ (R03015, EC 1.2.7.12). Catalysed by formylmethanofuran dehydrogenase subunit E: SD837_02110, SD837_17120.
- Coenzyme M 7-mercaptoheptanoylthreonine-phosphate heterodisulfide <=> Coenzyme B + Coenzyme M. Coenzyme B + Coenzyme M + 2 Oxidized ferredoxin <=> Coenzyme M 7-mercaptoheptanoylthreonine-phosphate heterodisulfide + 2 Reduced ferredoxin + 2 H+ (R11931, EC 1.8.7.3). Catalysed by heterodisulfide reductase subunit A2: SD837_08570, SD837_12415, SD837_15435, SD837_20905; heterodisulfide reductase subunit B2: SD837_12425, SD837_20900; heterodisulfide reductase subunit C2: SD837_01665, SD837_12420, SD837_20895.
- Coenzyme M 7-mercaptoheptanoylthreonine-phosphate heterodisulfide <=> Coenzyme B + Coenzyme M. Coenzyme B + Coenzyme M + 2 Coenzyme F420 + 2 Reduced ferredoxin + 2 H+ <=> Coenzyme M 7-mercaptoheptanoylthreonine-phosphate heterodisulfide + 2 Reduced coenzyme F420 + 2 Oxidized ferredoxin (R11928, EC 1.8.98.4). Catalysed by heterodisulfide reductase subunit A2: SD837_08570, SD837_12415, SD837_15435, SD837_20905; heterodisulfide reductase subunit B2: SD837_12425, SD837_20900; heterodisulfide reductase subunit C2: SD837_01665, SD837_12420, SD837_20895.
- Coenzyme M 7-mercaptoheptanoylthreonine-phosphate heterodisulfide <=> Coenzyme B + Coenzyme M. Coenzyme B + Coenzyme M + 2 Reduced ferredoxin + 2 H+ <=> Coenzyme M 7-mercaptoheptanoylthreonine-phosphate heterodisulfide + 2 Oxidized ferredoxin + 2 Hydrogen (R11943, EC 1.8.98.5). Catalysed by heterodisulfide reductase subunit A2: SD837_08570, SD837_12415, SD837_15435, SD837_20905; heterodisulfide reductase subunit B2: SD837_12425, SD837_20900; heterodisulfide reductase subunit C2: SD837_01665, SD837_12420, SD837_20895; F420-non-reducing hydrogenase large subunit: SD837_20920; F420-non-reducing hydrogenase iron-sulfur subunit: SD837_01670, SD837_12405, SD837_15425, SD837_20910.
- Coenzyme M 7-mercaptoheptanoylthreonine-phosphate heterodisulfide <=> Coenzyme B + Coenzyme M. Coenzyme B + Coenzyme M + 2 Reduced ferredoxin + 2 CO2 + 2 H+ <=> Coenzyme M 7-mercaptoheptanoylthreonine-phosphate heterodisulfide + 2 Oxidized ferredoxin + 2 Formate (R11944, EC 1.8.98.6). Catalysed by heterodisulfide reductase subunit A2: SD837_08570, SD837_12415, SD837_15435, SD837_20905; heterodisulfide reductase subunit B2: SD837_12425, SD837_20900; heterodisulfide reductase subunit C2: SD837_01665, SD837_12420, SD837_20895; F420-non-reducing hydrogenase iron-sulfur subunit: SD837_01670, SD837_12405, SD837_15425, SD837_20910.
- Acetate <=> Acetyl-CoA. ATP + Acetate + CoA <=> AMP + Diphosphate + Acetyl-CoA (R00235, EC 6.2.1.1). Catalysed by acetyl-CoA synthetase: acs (SD837_18525).
- Acetyl-CoA <=> 5-Methyl-5,6,7,8-tetrahydromethanopterin. Acetyl-CoA + 5,6,7,8-Tetrahydromethanopterin <=> CoA + 5-Methyl-5,6,7,8-tetrahydromethanopterin + CO (R09096). Catalysed by acetyl-CoA decarbonylase/synthase, CODH/ACS complex subunit gamma: acsC.
- (2R)-3-Sulfolactate <=> 3-Sulfopyruvate. (2R)-3-Sulfolactate + NAD+ <=> 3-Sulfopyruvate + NADH + H+ (R07136, EC 1.1.1.37). Catalysed by malate dehydrogenase: SD837_15940, mdh.
- L-Aspartate <=> 4-Phospho-L-aspartate. ATP + L-Aspartate <=> ADP + 4-Phospho-L-aspartate (R00480, EC 2.7.2.4). Catalysed by aspartate kinase: SD837_11705.
- 4-Phospho-L-aspartate <=> L-Aspartate 4-semialdehyde. L-Aspartate 4-semialdehyde + Orthophosphate + NADP+ <=> 4-Phospho-L-aspartate + NADPH + H+ (R02291, EC 1.2.1.11). Catalysed by aspartate-semialdehyde dehydrogenase: asd (SD837_16205).
- D-Fructose 6-phosphate <=> D-Fructose 1,6-bisphosphate. ATP + D-Fructose 6-phosphate <=> ADP + D-Fructose 1,6-bisphosphate (R00756, EC 2.7.1.11). Catalysed by ATP-dependent phosphofructokinase / diphosphate-dependent phosphofructokinase: SD837_06950.
- CO <=> Acetyl-CoA. Acetyl-CoA + Tetrahydrosarcinapterin <=> CoA + 5-Methyl-H4SPT + CO (R10219). Catalysed by acetyl-CoA decarbonylase/synthase, CODH/ACS complex subunit gamma: acsC.
- (Z)-But-2-ene-1,2,3-tricarboxylate <=> (2S,3R)-3-Hydroxybutane-1,2,3-tricarboxylate. (2S,3R)-3-Hydroxybutane-1,2,3-tricarboxylate <=> (Z)-But-2-ene-1,2,3-tricarboxylate + H2O (R04425, EC 4.2.1.99). Catalysed by aconitate hydratase A / 2-methylisocitrate dehydratase: SD837_12055, acnA.
- Acetylene <=> Ethylene. Acetylene + Reduced ferredoxin + 2 H+ + ATP + H2O <=> Ethylene + Oxidized ferredoxin + ADP + Orthophosphate (R05496, EC 1.18.6.1). Catalysed by nitrogenase molybdenum-iron protein alpha chain: nifD (SD837_07320); nitrogenase iron protein NifH: nifH (SD837_07305); nitrogenase molybdenum-iron protein beta chain: nifK (SD837_07325).
- Glycolate <=> Glyoxylate. Glycolate + Oxygen <=> Glyoxylate + Hydrogen peroxide (R00475, EC 1.1.3.15). Catalysed by glycolate dehydrogenase FAD-linked subunit: SD837_15355; glycolate dehydrogenase iron-sulfur subunit: SD837_10695.
- Glycolate <=> Glyoxylate. Glycolate + Acceptor <=> Glyoxylate + Reduced acceptor (R00476, EC 1.1.99.14). Catalysed by glycolate dehydrogenase FAD-linked subunit: SD837_15355; glycolate dehydrogenase iron-sulfur subunit: SD837_10695.
- 3-Phosphonopyruvate <=> Phosphonoacetaldehyde. 3-Phosphonopyruvate <=> Phosphonoacetaldehyde + CO2 (R04053, EC 4.1.1.82). Catalysed by phosphonopyruvate decarboxylase: aepY (SD837_15210).
- Succinate semialdehyde <=> Succinate. Succinate semialdehyde + NAD+ + H2O <=> Succinate + NADH + H+ (R00713, EC 1.2.1.16). Catalysed by succinate-semialdehyde dehydrogenase / glutarate-semialdehyde dehydrogenase: SD837_03335.
- Succinate semialdehyde <=> Succinate. Succinate semialdehyde + NADP+ + H2O <=> Succinate + NADPH + H+ (R00714, EC 1.2.1.16, 1.2.1.79). Catalysed by succinate-semialdehyde dehydrogenase / glutarate-semialdehyde dehydrogenase: SD837_03335.
- Oxaloacetate <=> Phosphoenolpyruvate. GTP + Oxaloacetate <=> GDP + Phosphoenolpyruvate + CO2 (R00431, EC 4.1.1.32). Catalysed by phosphoenolpyruvate carboxykinase (GTP): SD837_00870.
- Oxaloacetate <=> Phosphoenolpyruvate. ITP + Oxaloacetate <=> IDP + Phosphoenolpyruvate + CO2 (R00726, EC 4.1.1.32). Catalysed by phosphoenolpyruvate carboxykinase (GTP): SD837_00870.
- L-Glutamate <=> L-Glutamine. 2 L-Glutamate + NADP+ <=> L-Glutamine + 2-Oxoglutarate + NADPH + H+ (R00114, EC 1.4.1.13). Catalysed by glutamate synthase (NADPH) small chain: SD837_03400.
- L-Glutamate <=> 2-Oxoglutarate. L-Glutamate + NAD+ + H2O <=> 2-Oxoglutarate + Ammonia + NADH + H+ (R00243, EC 1.4.1.3). Catalysed by glutamate dehydrogenase (NAD(P)+): SD837_03955.
- L-Glutamate <=> L-Glutamyl-tRNA(Glu). tRNA(Glu) + L-Glutamate + ATP <=> L-Glutamyl-tRNA(Glu) + Diphosphate + AMP (R05578, EC 6.1.1.17). Catalysed by glutamyl-tRNA synthetase: gltX (SD837_10595).
- L-Glutamyl-tRNA(Glu) <=> (S)-4-Amino-5-oxopentanoate. L-Glutamyl-tRNA(Glu) + NADPH + H+ <=> (S)-4-Amino-5-oxopentanoate + tRNA(Glu) + NADP+ (R04109, EC 1.2.1.70). Catalysed by glutamyl-tRNA reductase: hemA (SD837_00705).
- (S)-4-Amino-5-oxopentanoate <=> 5-Aminolevulinate. 5-Aminolevulinate <=> (S)-4-Amino-5-oxopentanoate (R02272, EC 5.4.3.8). Catalysed by glutamate-1-semialdehyde 2,1-aminomutase: hemL (SD837_04810).
- 5-Aminolevulinate <=> Porphobilinogen. 2 5-Aminolevulinate <=> Porphobilinogen + 2 H2O (R00036, EC 4.2.1.24). Catalysed by porphobilinogen synthase: hemB (SD837_20080).
- Porphobilinogen <=> Hydroxymethylbilane. 4 Porphobilinogen + H2O <=> Hydroxymethylbilane + 4 Ammonia (R00084, EC 2.5.1.61). Catalysed by hydroxymethylbilane synthase: hemC (SD837_06040).
- Hydroxymethylbilane <=> Uroporphyrinogen III. Hydroxymethylbilane <=> Uroporphyrinogen III + H2O (R03165, EC 4.2.1.75). Catalysed by uroporphyrinogen III methyltransferase / synthase: cobA (SD837_06025).
- Uroporphyrinogen III <=> Precorrin 2. 2 S-Adenosyl-L-methionine + Uroporphyrinogen III <=> 2 S-Adenosyl-L-homocysteine + Precorrin 2 (R03194, EC 2.1.1.107). Catalysed by uroporphyrinogen III methyltransferase / synthase: cobA.
- 3-Phospho-D-glycerate <=> 3-Phosphonooxypyruvate. 3-Phospho-D-glycerate + NAD+ <=> 3-Phosphonooxypyruvate + NADH + H+ (R01513, EC 1.1.1.95). Catalysed by D-3-phosphoglycerate dehydrogenase / 2-oxoglutarate reductase: serA (SD837_10600), SD837_12025.
- D-Fructose 6-phosphate <=> D-Fructose 1,6-bisphosphate. Diphosphate + D-Fructose 6-phosphate <=> Orthophosphate + D-Fructose 1,6-bisphosphate (R00764, EC 2.7.1.90). Catalysed by ATP-dependent phosphofructokinase / diphosphate-dependent phosphofructokinase: SD837_06950.
- D-Ribose 5-phosphate <=> 5-Phospho-alpha-D-ribose 1-diphosphate. ATP + D-Ribose 5-phosphate <=> AMP + 5-Phospho-alpha-D-ribose 1-diphosphate (R01049, EC 2.7.6.1). Catalysed by ribose-phosphate pyrophosphokinase: prs (SD837_16210), SD837_18205.
- L-Serine <=> O-Acetyl-L-serine. L-Serine + Acetyl-CoA <=> O-Acetyl-L-serine + CoA (R00586, EC 2.3.1.30). Catalysed by serine O-acetyltransferase: SD837_01260.
- Hydrogen sulfide + O-Acetyl-L-serine <=> Acetate + L-Cysteine. O-Acetyl-L-serine + Hydrogen sulfide <=> L-Cysteine + Acetate (R00897, EC 2.5.1.47). Catalysed by cysteine synthase: cysK (SD837_05215).
- L-Serine <=> 5,10-Methylenetetrahydromethanopterin. L-Serine + 5,6,7,8-Tetrahydromethanopterin <=> 5,10-Methylenetetrahydromethanopterin + Glycine + H2O (R09099, EC 2.1.2.1). Catalysed by glycine hydroxymethyltransferase: glyA.
- 2-Phospho-D-glycerate <=> 3-Phospho-D-glycerate (R01518, EC 5.4.2.12). Catalysed by 2,3-bisphosphoglycerate-independent phosphoglycerate mutase: gpmI (SD837_05930); 2,3-bisphosphoglycerate-independent phosphoglycerate mutase: SD837_01145, SD837_06095.
- alpha-D-Glucose 6-phosphate <=> beta-D-Fructose 6-phosphate (R02740, EC 5.3.1.9). Catalysed by glucose-6-phosphate isomerase: SD837_01450.
- 4-Hydroxybenzoate <=> Phenol. 4-Hydroxybenzoate <=> Phenol + CO2 (R01238, EC 4.1.1.61). Catalysed by flavin prenyltransferase: SD837_09370; 4-hydroxybenzoate decarboxylase subunit C: SD837_04385.
- Formate <=> CO2. Formate + NAD+ <=> H+ + CO2 + NADH (R00519, EC 1.17.1.9). Catalysed by formate dehydrogenase major subunit: fdhF (SD837_15420).
- Formylmethanofuran <=> Formate. Formylmethanofuran + H2O <=> Formate + Methanofuran (R08060, EC 1.2.7.12). Catalysed by formylmethanofuran dehydrogenase subunit E: SD837_02110, SD837_17120.
- Coenzyme F420 <=> Reduced coenzyme F420. Coenzyme F420 + Hydrogen <=> Reduced coenzyme F420 (R03025, EC 1.12.98.1). Catalysed by coenzyme F420 hydrogenase subunit beta: SD837_13810.
- L-Aspartate 4-semialdehyde <=> (2S,4S)-4-Hydroxy-2,3,4,5-tetrahydrodipicolinate. L-Aspartate 4-semialdehyde + Pyruvate <=> (2S,4S)-4-Hydroxy-2,3,4,5-tetrahydrodipicolinate + H2O (R10147, EC 4.3.3.7). Catalysed by 4-hydroxy-tetrahydrodipicolinate synthase: dapA (SD837_02830).
- Xanthine <=> Urate. Xanthine + NAD+ + H2O <=> Urate + NADH + H+ (R02103, EC 1.17.1.4). Catalysed by xanthine dehydrogenase small subunit: SD837_09310; xanthine dehydrogenase large subunit: SD837_09305.
- Ammonia <=> L-Glutamine. ATP + L-Glutamate + Ammonia <=> ADP + Orthophosphate + L-Glutamine (R00253, EC 6.3.1.2). Catalysed by glutamine synthetase: glnA (SD837_04680).
- 3'-Phosphoadenylyl sulfate <=> Adenylyl sulfate. 3'-Phosphoadenylyl sulfate + H2O <=> Adenylyl sulfate + Orthophosphate (R00508, EC 3.1.3.7). Catalysed by bifunctional oligoribonuclease and PAP phosphatase NrnA: SD837_11980.
- O-Succinyl-L-homoserine + Hydrogen sulfide <=> L-Homocysteine + Succinate (R01288, EC 2.5.1.48). Catalysed by cystathionine gamma-synthase: SD837_15205.
- Hydrogen sulfide <=> Polysulfide. n Hydrogen sulfide + n Quinone <=> Polysulfide + n Hydroquinone (R10152, EC 1.8.5.4). Catalysed by sulfide:quinone oxidoreductase: SD837_04215.
- Nitrogen <=> Ammonia. 16 ATP + Nitrogen + 8 Reduced ferredoxin + 8 H+ + 16 H2O <=> 16 Orthophosphate + 16 ADP + 8 Oxidized ferredoxin + 2 Ammonia + Hydrogen (R05185, EC 1.18.6.1). Catalysed by nitrogenase molybdenum-iron protein alpha chain: nifD; nitrogenase iron protein NifH: nifH; nitrogenase molybdenum-iron protein beta chain: nifK.
- Thiosulfate <=> Hydrogen sulfide. Thiosulfate + Menaquinol <=> Sulfite + Hydrogen sulfide + Menaquinone (R10149, EC 1.8.5.5). Catalysed by thiosulfate reductase / polysulfide reductase chain A: SD837_01190, SD837_14960.
- D-Glucose 1-phosphate <=> UDP-glucose. UTP + D-Glucose 1-phosphate <=> Diphosphate + UDP-glucose (R00289, EC 2.7.7.9). Catalysed by UTP--glucose-1-phosphate uridylyltransferase: galU (SD837_09645).
- UDP-glucose <=> UDP-glucuronate. UDP-glucose + H2O + 2 NAD+ <=> UDP-glucuronate + 2 NADH + 2 H+ (R00286, EC 1.1.1.22). Catalysed by UDPglucose 6-dehydrogenase: SD837_03750.
- Trithionate <=> HSO3-. Trithionate + HO- + NAD+ + 2 H2O <=> 3 HSO3- + NADH + H+ (R00295, EC 1.8.1.22). Catalysed by dissimilatory sulfite reductase alpha subunit: dsrA; dissimilatory sulfite reductase beta subunit: dsrB.
- Ethanol <=> Acetaldehyde. Ethanol + NADP+ <=> Acetaldehyde + NADPH + H+ (R00746, EC 1.1.1.2). Catalysed by alcohol dehydrogenase (NADP+): SD837_18400.
- D-Fructose 1-phosphate <=> Glycerone phosphate. D-Fructose 1-phosphate <=> Glycerone phosphate + D-Glyceraldehyde (R02568, EC 4.1.2.13). Catalysed by fructose-bisphosphate aldolase, class II: SD837_10635.
- beta-D-Glucose <=> beta-D-Glucose 6-phosphate. ATP + beta-D-Glucose <=> ADP + beta-D-Glucose 6-phosphate (R01600, EC 2.7.1.2). Catalysed by glucokinase: glk (SD837_15065).
- alpha-D-Glucose <=> alpha-D-Glucose 6-phosphate. ATP + alpha-D-Glucose <=> ADP + alpha-D-Glucose 6-phosphate (R01786, EC 2.7.1.2). Catalysed by glucokinase: glk.
- D-Glucose 1-phosphate <=> alpha-D-Glucose 6-phosphate (R00959, EC 5.4.2.2). Catalysed by phosphoglucomutase: pgm (SD837_00895); phosphomannomutase / phosphoglucomutase: SD837_09330.
- O-Phospho-L-homoserine <=> L-Threonine. O-Phospho-L-homoserine + H2O <=> L-Threonine + Orthophosphate (R01466, EC 4.2.3.1). Catalysed by threonine synthase: thrC (SD837_06415).
- L-Homoserine <=> L-Aspartate 4-semialdehyde. L-Homoserine + NAD+ <=> L-Aspartate 4-semialdehyde + NADH + H+ (R01773, EC 1.1.1.3). Catalysed by homoserine dehydrogenase: SD837_06075.
- L-Homoserine <=> L-Aspartate 4-semialdehyde. L-Homoserine + NADP+ <=> L-Aspartate 4-semialdehyde + NADPH + H+ (R01775, EC 1.1.1.3). Catalysed by homoserine dehydrogenase: SD837_06075.
- 6-Hydroxyhexanoic acid <=> Adipate semialdehyde. 6-Hydroxyhexanoic acid + NADP+ <=> Adipate semialdehyde + NADPH + H+ (R05231, EC 1.1.1.2). Catalysed by alcohol dehydrogenase (NADP+): SD837_18400.
- LL-2,6-Diaminoheptanedioate <=> meso-2,6-Diaminoheptanedioate (R02735, EC 5.1.1.7). Catalysed by diaminopimelate epimerase: dapF (SD837_02825).
- meso-2,6-Diaminoheptanedioate <=> L-Lysine. meso-2,6-Diaminoheptanedioate <=> L-Lysine + CO2 (R00451, EC 4.1.1.20). Catalysed by diaminopimelate decarboxylase: lysA (SD837_04335), SD837_14225.
- 2-Carboxy-2,5-dihydro-5-oxofuran-2-acetate <=> 3-Carboxy-cis,cis-muconate (R03307, EC 5.5.1.2). Catalysed by 3-carboxy-cis,cis-muconate cycloisomerase: SD837_03960.
- D-Allose 6-phosphate <=> D-Allulose 6-phosphate (R09030, EC 5.3.1.6). Catalysed by ribose 5-phosphate isomerase B: rpiB.
- 2-Aminoethylphosphonate <=> Phosphonoacetaldehyde. 2-Aminoethylphosphonate + Pyruvate <=> Phosphonoacetaldehyde + L-Alanine (R04152, EC 2.6.1.37). Catalysed by 2-aminoethylphosphonate-pyruvate transaminase: SD837_15230.
- O-Phospho-L-serine <=> 3-Phosphonooxypyruvate. O-Phospho-L-serine + 2-Oxoglutarate <=> 3-Phosphonooxypyruvate + L-Glutamate (R04173, EC 2.6.1.52). Catalysed by phosphoserine aminotransferase: serC (SD837_14205).
- 2,3,4,5-Tetrahydrodipicolinate <=> (2S,4S)-4-Hydroxy-2,3,4,5-tetrahydrodipicolinate. 2,3,4,5-Tetrahydrodipicolinate + NAD+ + H2O <=> (2S,4S)-4-Hydroxy-2,3,4,5-tetrahydrodipicolinate + NADH + H+ (R04198, EC 1.17.1.8). Catalysed by 4-hydroxy-tetrahydrodipicolinate reductase: dapB (SD837_02860).
- 2,3,4,5-Tetrahydrodipicolinate <=> (2S,4S)-4-Hydroxy-2,3,4,5-tetrahydrodipicolinate. 2,3,4,5-Tetrahydrodipicolinate + NADP+ + H2O <=> (2S,4S)-4-Hydroxy-2,3,4,5-tetrahydrodipicolinate + NADPH + H+ (R04199, EC 1.17.1.8). Catalysed by 4-hydroxy-tetrahydrodipicolinate reductase: dapB.
- N-Succinyl-LL-2,6-diaminoheptanedioate <=> N-Succinyl-2-L-amino-6-oxoheptanedioate. N-Succinyl-LL-2,6-diaminoheptanedioate + 2-Oxoglutarate <=> N-Succinyl-2-L-amino-6-oxoheptanedioate + L-Glutamate (R04475, EC 2.6.1.17). Catalysed by acetylornithine/N-succinyldiaminopimelate aminotransferase: SD837_02290.
- 2,4-Diamino-6-nitrotoluene <=> 2,4-Diamino-6-hydroxylaminotoluene (R08034, EC 1.2.7.4). Catalysed by anaerobic carbon-monoxide dehydrogenase iron sulfur subunit: SD837_10135; anaerobic carbon-monoxide dehydrogenase catalytic subunit: cooS.
- 2,4-Diamino-6-hydroxylaminotoluene <=> 2,4,6-Triaminotoluene (R08035, EC 1.8.1.22). Catalysed by dissimilatory sulfite reductase alpha subunit: dsrA; dissimilatory sulfite reductase beta subunit: dsrB.

This pathway is Microbial metabolism in diverse environments - Candidatus Electrothrix scaldis.
KEGG pathway esd01120
Class: Pathway map

## Modules complete in this genome
- Pentose phosphate pathway, non-oxidative phase, fructose-6P => ribose-5P (M00007)
- Entner-Doudoroff pathway, glucose-6P => glyceraldehyde-3P + pyruvate (M00008)
- CAM (Crassulacean acid metabolism), dark (M00168)
- Nitrogen fixation, nitrogen => ammonia (M00175)
